One subsystem of iAF987 (lolmomarchal/BMI_206_project), a genome-scale metabolic model of an organism or community that the file does not name: 39 reactions and 36 genes.
The model file names no subsystems; reactions are grouped by the subsystem or pathway that their identifiers have in BiGG, VMH, KEGG or MetaCyc, so a group may be only a fragment of its pathway.

1. D-alanine-D-alanine ligase (reversible), EC 6.3.2.4
   2 D-alanine + ATP(4-) => ADP(3-) + D-alanyl-D-alanine zwitterion + hydron + phosphate  (cytosol)
   Genes: Gmet_0415

2. UDP-N-acetylmuramoyl-L-alanyl-D-glutamyl-meso-2,6-diaminopimeloyl-D-alanyl-D-alanine synthetase, EC 6.3.2.10
   D-alanyl-D-alanine zwitterion + ATP(4-) + UDP-N-acetyl-alpha-D-muramoyl-L-alanyl-D-gamma-glutamyl-meso-2,6-diaminoheptanedioate(4-) => ADP(3-) + hydron + phosphate + UDP-N-acetylmuramoyl-L-alanyl-gamma-D-glutamyl-meso-2,6-diaminopimeloyl-D-alanyl-D-alaninate(4-)  (cytosol)
   Genes: Gmet_0408

3. glucose-1-phosphate thymidylyltransferase, EC 2.7.7.24
   dTTP(4-) + D-glucopyranose 1-phosphate(2-) + hydron => dTDP-alpha-D-glucose(2-) + diphosphate(3-)  (cytosol)
   Genes: Gmet_0924

4. dTDPglucose 4,6-dehydratase, EC 4.2.1.46
   dTDP-alpha-D-glucose(2-) => dTDP-4-dehydro-6-deoxy-alpha-D-glucose(2-) + H2O  (cytosol)
   Genes: Gmet_2473

5. dTDP-4-dehydrorhamnose 3,5-epimerase, EC 5.1.3.13
   dTDP-4-dehydro-6-deoxy-alpha-D-glucose(2-) <=> dTDP-4-dehydro-beta-L-rhamnose(2-)  (cytosol)
   Genes: Gmet_0925

6. dTDP-4-dehydrorhamnose reductase, EC 1.1.1.133
   dTDP-6-deoxy-beta-L-mannose(2-) + NADP(3-) <=> dTDP-4-dehydro-beta-L-rhamnose(2-) + hydron + NADPH(4-)  (cytosol)
   Genes: Gmet_2472

7. UTP-glucose-1-phosphate uridylyltransferase (irreversible), EC 2.7.7.64, 2.7.7.9
   D-glucopyranose 1-phosphate(2-) + hydron + UTP(4-) <=> diphosphate(3-) + UDP-alpha-D-glucose(2-)  (cytosol)
   Genes: Gmet_1159

8. UDPglucose 6-dehydrogenase, EC 1.1.1.22
   H2O + 2 NAD(1-) + UDP-alpha-D-glucose(2-) => 3 hydron + 2 NADH(2-) + UDP-alpha-D-glucuronate(3-)  (cytosol)
   Genes: Gmet_1430

9. mannose-1-phosphate guanylyltransferase (GDP), EC 2.7.7.22
   GDP(3-) + hydron + alpha-D-mannose 1-phosphate(2-) => GDP-alpha-D-mannose(2-) + phosphate  (cytosol)
   Genes: Gmet_1104

10. GDP-D-mannose dehydratase, EC 4.2.1.47
   GDP-alpha-D-mannose(2-) => GDP-4-dehydro-6-deoxy-alpha-D-mannose(2-) + H2O  (cytosol)
   Genes: Gmet_1488 or Gmet_1311

11. UDP-N-acetylglucosamine diphosphorylase, EC 2.7.7.23
   N-acetyl-alpha-D-glucosamine 1-phosphate(2-) + hydron + UTP(4-) => diphosphate(3-) + UDP-N-acetyl-alpha-D-glucosamine(2-)  (cytosol)
   Genes: Gmet_0103

12. UDP-N-acetylglucosamine:undecaprenylphosphate N-acetylglucosamine -1-phosphate transferase
   UDP-N-acetyl-alpha-D-glucosamine(2-) + ditrans,polycis-undecaprenyl phosphate(2-) => uridine 5'-monophosphate(2-) + N-acetyl-alpha-D-glucosaminyl-1-diphospho-ditrans,polycis-undecaprenol(2-)  (cytosol)
   Genes: Gmet_1505 or Gmet_2161

13. UDP-N-acetylglucosamine 2-epimerase, EC 5.1.3.14
   UDP-N-acetyl-alpha-D-glucosamine(2-) <=> UDP-N-acetyl-alpha-D-mannosamine(2-)  (cytosol)
   Genes: Gmet_1489 or Gmet_1504

14. UDP-N-acetyl-D-mannosamine oxidoreductase, EC 1.1.1.336
   H2O + 2 NAD(1-) + UDP-N-acetyl-alpha-D-mannosamine(2-) => 3 hydron + 2 NADH(2-) + UDP-N-acetyl-alpha-D-mannosaminouronate(3-)  (cytosol)
   Genes: Gmet_1994

15. UDP-N-acetylenolpyruvoylglucosamine reductase, EC 1.3.1.98
   hydron + NADPH(4-) + UDP-N-acetyl-3-O-(1-carboxylatovinyl)-alpha-D-glucosamine(3-) => NADP(3-) + UDP-N-acetyl-alpha-D-muramate(3-)  (cytosol)
   Genes: Gmet_0414

16. UDP-N-acetylmuramoyl-L-alanine synthetase, EC 6.3.2.8
   L-alanine + ATP(4-) + UDP-N-acetyl-alpha-D-muramate(3-) => ADP(3-) + hydron + phosphate + UDP-N-acetylmuramoyl-L-alaninate(3-)  (cytosol)
   Genes: Gmet_0413

17. UDP-N-acetylmuramoyl-L-alanyl-D-glutamate synthetase, EC 6.3.2.9
   ATP(4-) + D-glutamate(1-) + UDP-N-acetylmuramoyl-L-alaninate(3-) => ADP(3-) + hydron + phosphate + UDP-N-acetyl-alpha-D-muramoyl-L-alanyl-D-glutamate(4-)  (cytosol)
   Genes: Gmet_0410

18. UDP-N-acetylmuramoyl-L-alanyl-D-glutamyl-meso-2,6-diaminopimelate synthetase, EC 6.3.2.13
   meso-2,6-diaminopimelic acid dizwitterion + ATP(4-) + UDP-N-acetyl-alpha-D-muramoyl-L-alanyl-D-glutamate(4-) => ADP(3-) + hydron + phosphate + UDP-N-acetyl-alpha-D-muramoyl-L-alanyl-D-gamma-glutamyl-meso-2,6-diaminoheptanedioate(4-)  (cytosol)
   Genes: Gmet_0407

19. UDP-N-acetylglucosamine-N-acetylmuramyl-(pentapeptide)pyrophosphoryl-undecaprenol N-acetylglucosamine transferase, EC 2.4.1.227
   UDP-N-acetyl-alpha-D-glucosamine(2-) + undecaprenyldiphospho-N-acetylmuramoyl-L-alanyl-D-gamma-glutamyl-meso-2,6-diaminopimeloyl-D-alanyl-D-alanine(4-) => hydron + undecaprenyldiphospho-N-acetyl-(N-acetylglucosaminyl)muramoyl-L-alanyl-D-gamma-glutamyl-meso-2,6-diaminopimeloyl-D-alanyl-D-alanine(4-) + UDP(3-)  (cytosol)
   Genes: Gmet_0412

20. phospho-N-acetylmuramoyl-pentapeptide-transferase (meso-2,6-diaminopimelate), EC 2.7.8.13
   ditrans,polycis-undecaprenyl phosphate(2-) + UDP-N-acetylmuramoyl-L-alanyl-gamma-D-glutamyl-meso-2,6-diaminopimeloyl-D-alanyl-D-alaninate(4-) => undecaprenyldiphospho-N-acetylmuramoyl-L-alanyl-D-gamma-glutamyl-meso-2,6-diaminopimeloyl-D-alanyl-D-alanine(4-) + uridine 5'-monophosphate(2-)  (cytosol)
   Genes: Gmet_0409

21. glucosamine-1-phosphate N-acetyltransferase, EC 2.3.1.157, 2.3.1.4
   acetyl-CoA(4-) + alpha-D-glucosamine 1-phosphate(1-) => N-acetyl-alpha-D-glucosamine 1-phosphate(2-) + coenzyme A(4-) + hydron  (cytosol)
   Genes: Gmet_0103

22. fatty-acid-CoA ligase (decanoate transport via vectoral Co-A coupling)
   ATP(4-) [cytosol] + coenzyme A(4-) [cytosol] + decanoate [periplasm] + hydron [periplasm] => adenosine 5'-monophosphate(2-) [cytosol] + decanoyl-CoA(4-) [cytosol] + hydron [cytosol] + diphosphate(3-) [cytosol]
   Genes: Gmet_0256 or Gmet_2229 or Gmet_2692 or Gmet_2246 or Gmet_1469 or Gmet_2252

23. fatty-acid-CoA ligase (dodecanoate transport via vectoral Co-A coupling)
   ATP(4-) [cytosol] + coenzyme A(4-) [cytosol] + dodecanoate [periplasm] + hydron [periplasm] => adenosine 5'-monophosphate(2-) [cytosol] + lauroyl-CoA(4-) [cytosol] + hydron [cytosol] + diphosphate(3-) [cytosol]
   Genes: Gmet_0256 or Gmet_2229 or Gmet_2692 or Gmet_2246 or Gmet_1469 or Gmet_2252

24. fatty-acid-CoA ligase (tetradecanoate transport via vectoral Co-A coupling)
   ATP(4-) [cytosol] + coenzyme A(4-) [cytosol] + hydron [periplasm] + tetradecanoate [periplasm] => adenosine 5'-monophosphate(2-) [cytosol] + hydron [cytosol] + diphosphate(3-) [cytosol] + myristoyl-CoA(4-) [cytosol]
   Genes: Gmet_0256 or Gmet_2229 or Gmet_2692 or Gmet_2246 or Gmet_1469 or Gmet_2252

25. fatty-acid-CoA thioesterase (tetradecanoate), EC 3.1.2.2
   H2O + myristoyl-CoA(4-) => coenzyme A(4-) + hydron + tetradecanoate  (cytosol)
   Genes: Gmet_0769

26. fatty-acid-CoA ligase (tetradecenoate transport via vectoral Co-A coupling)
   ATP(4-) [cytosol] + coenzyme A(4-) [cytosol] + hydron [periplasm] + myristoleate [periplasm] => adenosine 5'-monophosphate(2-) [cytosol] + hydron [cytosol] + diphosphate(3-) [cytosol] + (9Z)-myristoleoyl-CoA(4-) [cytosol]
   Genes: Gmet_0256 or Gmet_2229 or Gmet_2692 or Gmet_2246 or Gmet_1469 or Gmet_2252

27. fatty-acid-CoA ligase (hexadecanoate transport via vectoral Co-A coupling)
   ATP(4-) [cytosol] + coenzyme A(4-) [cytosol] + hydron [periplasm] + hexadecanoate [periplasm] => adenosine 5'-monophosphate(2-) [cytosol] + hydron [cytosol] + palmitoyl-CoA(4-) [cytosol] + diphosphate(3-) [cytosol]
   Genes: Gmet_0256 or Gmet_2229 or Gmet_2692 or Gmet_2246 or Gmet_1469 or Gmet_2252

28. fatty-acid-CoA thioesterase (hexadecanoate), EC 3.1.2.2, 3.1.2.22
   H2O + palmitoyl-CoA(4-) => coenzyme A(4-) + hydron + hexadecanoate  (cytosol)
   Genes: Gmet_0769

29. fatty-acid-CoA ligase (hexadecenoate transport via vectoral Co-A coupling)
   ATP(4-) [cytosol] + coenzyme A(4-) [cytosol] + hydron [periplasm] + palmitoleate [periplasm] => adenosine 5'-monophosphate(2-) [cytosol] + hydron [cytosol] + palmitoleoyl-CoA(4-) [cytosol] + diphosphate(3-) [cytosol]
   Genes: Gmet_0256 or Gmet_2229 or Gmet_2692 or Gmet_2246 or Gmet_1469 or Gmet_2252

30. fatty-acid-CoA thioesterase (hexadecenoate)
   H2O + palmitoleoyl-CoA(4-) => coenzyme A(4-) + hydron + palmitoleate  (cytosol)
   Genes: Gmet_0769

31. fatty-acid-CoA ligase (octadecanoate transport via vectoral Co-A coupling)
   ATP(4-) [cytosol] + coenzyme A(4-) [cytosol] + hydron [periplasm] + octadecanoate [periplasm] => adenosine 5'-monophosphate(2-) [cytosol] + hydron [cytosol] + diphosphate(3-) [cytosol] + stearoyl-CoA(4-) [cytosol]
   Genes: Gmet_0256 or Gmet_2229 or Gmet_2692 or Gmet_2246 or Gmet_1469 or Gmet_2252

32. fatty-acid-CoA ligase (octadecenoate transport via vectoral Co-A coupling)
   ATP(4-) [cytosol] + coenzyme A(4-) [cytosol] + hydron [periplasm] + oleate [periplasm] => adenosine 5'-monophosphate(2-) [cytosol] + hydron [cytosol] + oleoyl-CoA(4-) [cytosol] + diphosphate(3-) [cytosol]
   Genes: Gmet_0256 or Gmet_2229 or Gmet_2692 or Gmet_2246 or Gmet_1469 or Gmet_2252

33. fatty-acid-CoA ligase (hexanoate transport via vectoral Co-A coupling)
   ATP(4-) [cytosol] + coenzyme A(4-) [cytosol] + hydron [periplasm] + hexanoate [periplasm] => adenosine 5'-monophosphate(2-) [cytosol] + hydron [cytosol] + hexanoyl-CoA(4-) [cytosol] + diphosphate(3-) [cytosol]
   Genes: Gmet_0256 or Gmet_2229 or Gmet_2692 or Gmet_2246 or Gmet_1469 or Gmet_2252

34. fatty-acid-CoA ligase (octanoate transport via vectoral Co-A coupling)
   ATP(4-) [cytosol] + coenzyme A(4-) [cytosol] + hydron [periplasm] + octanoate [periplasm] => adenosine 5'-monophosphate(2-) [cytosol] + hydron [cytosol] + octanoyl-CoA(4-) [cytosol] + diphosphate(3-) [cytosol]
   Genes: Gmet_0256 or Gmet_2229 or Gmet_2692 or Gmet_2246 or Gmet_1469 or Gmet_2252

35. glutamine-fructose-6-phosphate transaminase, EC 2.6.1.16
   beta-D-fructofuranose 6-phosphate(2-) + L-glutamine => alpha-D-glucosamine 6-phosphate(1-) + L-glutamate(1-)  (cytosol)
   Genes: Gmet_1487 or Gmet_0104

36. phosphoglucosamine mutase, EC 5.4.2.10
   alpha-D-glucosamine 1-phosphate(1-) <=> alpha-D-glucosamine 6-phosphate(1-)  (cytosol)
   Genes: Gmet_1886

37. glutamate racemase, EC 5.1.1.3
   D-glutamate(1-) <=> L-glutamate(1-)  (cytosol)
   Genes: Gmet_0547

38. undecaprenyl-diphosphatase
   H2O + ditrans,polycis-undecaprenyl diphosphate(3-) => hydron + phosphate + ditrans,polycis-undecaprenyl phosphate(2-)  (cytosol)
   Genes: Gmet_3133 or Gmet_0690

39. undecaprenyl-diphosphatase (periplasm)
   H2O + ditrans,polycis-undecaprenyl diphosphate(3-) => hydron + phosphate + ditrans,polycis-undecaprenyl phosphate(2-)  (periplasm)
   Genes: Gmet_0690 or Gmet_3133

Subsystem: Cell Envelope Biosynthesis